One subsystem of 434924.5 (emmamglass/Bacterial_Pathogens_GENRE_Database), a genome-scale metabolic model of Coxiella burnetii CbuK_Q154: 7 reactions and 20 genes.
The model file names no subsystems; reactions are grouped by the subsystem or pathway that their identifiers have in BiGG, VMH, KEGG or MetaCyc, so a group may be only a fragment of its pathway.
Gene identifiers with a prefix, such as asui:ASUIS_2602, appear to be sequence matches in KEGG and can belong to other species.

reaction | equation | compartment | EC | gene rule | PMID
ATP:selenate adenylyltransferase | Selenate + ATP <-> Adenylylselenate + PPi | cytosol | 2.7.7.4 | asui:ASUIS_2602 or pmob:HG718_01310 or pga:PGA1_c24800 or rpe:RPE_1761 or rpd:RPD_1153 or nio:NITINOP_1277 or cbc:CbuK_1554 or sno:Snov_3279 | -
Hydrogen selenide:NADP+ oxidoreductase | Selenite + 3 NADPH + 4 H+ <-> Selenide + 3 H2O + 3 NADP | cytosol | 1.8.1.-, 1.8.1.9 | chy:CHY_0560 or ipo:Ilyop_2474 or aai:AARI_17790 or rop:ROP_71870 or cbu:CBU_1193 | -
CHLREDRAFT_179884 aminotransferase-like protein [SP:A8JGE3_CHLRE] | Selenocysteine + AH2 <-> L-Alanine + Selenide + A | cytosol | 4.4.1.16 | cuj:CUL131002_1183c or rvi:RVIR1_05940 or cbc:CbuK_1219 | -
methaneselenol:NADP+ oxidoreductase | Methylselenic acid + 2 NADPH + 3 H+ <-> Methaneselenol + 2 H2O + 2 NADP | cytosol | 1.8.1.9 | chy:CHY_0560 or ipo:Ilyop_2474 or aai:AARI_17790 or rop:ROP_71870 or cbu:CBU_1193 | -
Selenocystathionine L-homocysteine-lyase (deaminating) | Selenocystathionine + H2O <-> NH3 + Pyruvate + Selenohomocysteine | cytosol | 4.4.1.8 | cbc:CbuK_2076 | -
5-methyltetrahydropteroyltri-L-glutamate:L-selenohomocysteine Se-methyltransferase | 5-Methyltetrahydropteroyltri-L-glutamate + Selenohomocysteine <-> Tetrahydropteroyltri-L-glutamate + Selenomethionine | cytosol | 2.1.1.13, 2.1.1.14 | daa:AKL17_2636 or cbc:CbuK_2095 | -
Selenomethionine:tRNAMet ligase (AMP-forming) | ATP + 2 H+ + Selenomethionine + tRNA(Met) <-> Selenomethionyl-tRNA(Met) + PPi + AMP | cytosol | 6.1.1.10 | cbc:CbuK_0316 | -

Genes: asui:ASUIS_2602, pmob:HG718_01310, pga:PGA1_c24800, rpe:RPE_1761, rpd:RPD_1153, nio:NITINOP_1277, cbc:CbuK_1554, sno:Snov_3279, chy:CHY_0560, ipo:Ilyop_2474, aai:AARI_17790, rop:ROP_71870, cbu:CBU_1193, cuj:CUL131002_1183c, rvi:RVIR1_05940, cbc:CbuK_1219, daa:AKL17_2636, cbc:CbuK_2095, cbc:CbuK_2076, cbc:CbuK_0316

Subsystem: Selenocompound metabolism